Path2Models BMID000000142523: Streptomycin biosynthesis
Organism: Helicobacter pylori (strain F32)
2 reactions and 2 genes.
The model assigns no subsystems; reactions are grouped by the KEGG pathway of their KEGG reaction, so a group may be only a fragment of its pathway. Arrows are two-way because the pipeline did not curate directions.

- H(+) + beta-D-glucose 6-phosphate(2-) + ADP <=> ATP + D-glucopyranose in the intracellular. ATP:D-glucose 6-phosphotransferase (EC 2.7.1.1, 2.7.1.2), encoded by HPF32_1039.
- beta-D-glucose 6-phosphate(2-) <=> alpha-D-glucose 1-phosphate(2-) in the intracellular. alpha-D-Glucose 1-phosphate 1,6-phosphomutase (EC 5.4.2.2, 5.4.2.5), encoded by HPF32_1205.

Genes: HPF32_1039, HPF32_1205